A KEGG organism pathway
Organism: Mustela lutreola (European mink) (Eukaryotes > Animals > Mammals > Carnivora)
Derived from the reference map by orthology, which does not show that the pathway is active here.

Reaction sequence 1 (genes listed for only part of it)
1. UDP-N-acetyl-alpha-D-glucosamine => N-Acetyl-D-mannosamine. UDP-N-acetyl-alpha-D-glucosamine + H2O <=> N-Acetyl-D-mannosamine + UDP (R00414, EC 3.2.1.183). Catalysed by bifunctional UDP-N-acetylglucosamine 2-epimerase / N-acetylmannosamine kinase: GNE (131812900).
2. N-Acetyl-D-mannosamine => N-Acetyl-D-mannosamine 6-phosphate. ATP + N-Acetyl-D-mannosamine <=> ADP + N-Acetyl-D-mannosamine 6-phosphate (R02705, EC 2.7.1.60). Catalysed by bifunctional UDP-N-acetylglucosamine 2-epimerase / N-acetylmannosamine kinase: GNE.
3. N-Acetyl-D-mannosamine 6-phosphate => N-Acetylneuraminate 9-phosphate. N-Acetylneuraminate 9-phosphate + Orthophosphate <=> N-Acetyl-D-mannosamine 6-phosphate + Phosphoenolpyruvate + H2O (R04435, EC 2.5.1.56, 2.5.1.57). Catalysed by sialic acid synthase: NANS (131812492).
4. N-Acetylneuraminate 9-phosphate => N-Acetylneuraminate. N-Acetylneuraminate 9-phosphate + H2O <=> N-Acetylneuraminate + Orthophosphate (R01805, EC 3.1.3.29). Catalysed by N-acylneuraminate-9-phosphatase: NANP (131808288).
5. N-Acetylneuraminate <=> CMP-N-acetylneuraminate. CTP + N-Acetylneuraminate <=> Diphosphate + CMP-N-acetylneuraminate (R01117, EC 2.7.7.43). Catalysed by N-acylneuraminate/3-deoxy-D-glycero-D-galacto-nononate cytidylyltransferase: CMAS (131838911).
6. CMP-N-acetylneuraminate <=> CMP-N-glycoloylneuraminate. Reaction R01115. No gene is listed for this step.

Reaction sequence 2
1. D-Fructose 6-phosphate => D-Glucosamine 6-phosphate. L-Glutamine + D-Fructose 6-phosphate <=> L-Glutamate + D-Glucosamine 6-phosphate (R00768, EC 2.6.1.16). Catalysed by glutamine---fructose-6-phosphate transaminase (isomerizing): GFPT2 (131832666), GFPT1 (131840247).
2. D-Glucosamine 6-phosphate => N-Acetyl-D-glucosamine 6-phosphate. Acetyl-CoA + D-Glucosamine 6-phosphate <=> CoA + N-Acetyl-D-glucosamine 6-phosphate (R02058, EC 2.3.1.4). Catalysed by glucosamine-phosphate N-acetyltransferase: GNPNAT1 (131836574).
3. N-Acetyl-D-glucosamine 6-phosphate <=> N-Acetyl-alpha-D-glucosamine 1-phosphate (R08193, EC 5.4.2.3). Catalysed by phosphoacetylglucosamine mutase: PGM3 (131833647).
4. N-Acetyl-alpha-D-glucosamine 1-phosphate => UDP-N-acetyl-alpha-D-glucosamine. UTP + N-Acetyl-alpha-D-glucosamine 1-phosphate <=> Diphosphate + UDP-N-acetyl-alpha-D-glucosamine (R00416, EC 2.7.7.23). Catalysed by UDP-N-acetylglucosamine/UDP-N-acetylgalactosamine diphosphorylase: UAP1L1 (131813072), UAP1 (131814430).

Reaction sequence 3
1. alpha-D-Glucose => alpha-D-Glucose 6-phosphate. ATP + alpha-D-Glucose <=> ADP + alpha-D-Glucose 6-phosphate (R01786, EC 2.7.1.1). Catalysed by hexokinase: HK1 (131828882), HKDC1 (131828884), HK3 (131831957), HK2 (131840346).
2. alpha-D-Glucose 6-phosphate => D-Glucose 1-phosphate. D-Glucose 1-phosphate <=> alpha-D-Glucose 6-phosphate (R00959, EC 5.4.2.2). Catalysed by phosphoglucomutase: PGM1 (131809072); phosphoglucomutase / phosphopentomutase: PGM2 (131824981).
3. D-Glucose 1-phosphate => UDP-glucose. UTP + D-Glucose 1-phosphate <=> Diphosphate + UDP-glucose (R00289, EC 2.7.7.9). Catalysed by UTP--glucose-1-phosphate uridylyltransferase: UGP2 (131840195).

Reaction sequence 4
1. D-Mannose => D-Mannose 6-phosphate. ATP + D-Mannose <=> ADP + D-Mannose 6-phosphate (R01326, EC 2.7.1.1). Catalysed by hexokinase: HK1, HKDC1, HK3, HK2.
2. D-Mannose 6-phosphate <=> D-Mannose 1-phosphate (R01818, EC 5.4.2.8). Catalysed by phosphomannomutase: PMM2 (131819679), PMM1 (131839536).
3. D-Mannose 1-phosphate => GDP-mannose. GTP + D-Mannose 1-phosphate <=> Diphosphate + GDP-mannose (R00885, EC 2.7.7.13). Catalysed by mannose-1-phosphate guanylyltransferase: GMPPB (131823939), GMPPA (131827413).

Reaction sequence 5
1. alpha-D-Galactose => alpha-D-Galactose 1-phosphate. ATP + alpha-D-Galactose <=> ADP + alpha-D-Galactose 1-phosphate (R01092, EC 2.7.1.6). Catalysed by galactokinase: GALK1 (131816991).
2. alpha-D-Galactose 1-phosphate => UDP-alpha-D-galactose. UDP-glucose + alpha-D-Galactose 1-phosphate <=> D-Glucose 1-phosphate + UDP-alpha-D-galactose (R00955, EC 2.7.7.12). Catalysed by UDPglucose--hexose-1-phosphate uridylyltransferase: GALT (131812876).

Reaction sequence 6
1. GDP-mannose => GDP-4-dehydro-6-deoxy-D-mannose. GDP-mannose <=> GDP-4-dehydro-6-deoxy-D-mannose + H2O (R00888, EC 4.2.1.47). Catalysed by GDPmannose 4,6-dehydratase: GMDS (131834445).
2. GDP-4-dehydro-6-deoxy-D-mannose => GDP-L-fucose. GDP-L-fucose + NADP+ <=> GDP-4-dehydro-6-deoxy-D-mannose + NADPH + H+ (R05692, EC 1.1.1.271). Catalysed by GDP-L-fucose synthase: GFUS (131827774).

Reaction sequence 7
1. L-Fucose => L-Fucose 1-phosphate. ATP + L-Fucose <=> ADP + L-Fucose 1-phosphate (R03161, EC 2.7.1.52). Catalysed by fucokinase: FCSK (131818086).
2. L-Fucose 1-phosphate => GDP-L-fucose. GTP + L-Fucose 1-phosphate <=> Diphosphate + GDP-L-fucose (R01951, EC 2.7.7.30). Catalysed by fucose-1-phosphate guanylyltransferase: FPGT (131809166).

Reaction sequence 8 (genes listed for only part of it)
1. UDP-glucose => UDP-glucuronate. UDP-glucose + H2O + 2 NAD+ <=> UDP-glucuronate + 2 NADH + 2 H+ (R00286, EC 1.1.1.22). Catalysed by UDPglucose 6-dehydrogenase: UGDH (131824776).
2. UDP-glucuronate => UDP-D-xylose. UDP-glucuronate <=> UDP-D-xylose + CO2 (R01384, EC 4.1.1.35). Catalysed by UDP-glucuronate decarboxylase: UXS1 (131808316).
3. UDP-D-xylose <=> UDP-L-arabinose. Reaction R01473. No gene is listed for this step.

Further reactions
* dTDP-glucose => dTDP-4-oxo-6-deoxy-D-glucose. dTDP-glucose <=> dTDP-4-oxo-6-deoxy-D-glucose + H2O (R06513, EC 4.2.1.46). Catalysed by dTDP-glucose 4,6-dehydratase: TGDS (131813768).
* D-Fructose 6-phosphate <=> D-Mannose 6-phosphate. D-Mannose 6-phosphate <=> D-Fructose 6-phosphate (R00772, EC 5.3.1.8). Catalysed by mannose-6-phosphate isomerase: MPI (131835770).
* N-Acetyl-alpha-D-galactosamine 1-phosphate => UDP-N-acetyl-D-galactosamine. UTP + N-Acetyl-alpha-D-galactosamine 1-phosphate <=> Diphosphate + UDP-N-acetyl-D-galactosamine (R10183, EC 2.7.7.83). Catalysed by UDP-N-acetylglucosamine/UDP-N-acetylgalactosamine diphosphorylase: UAP1L1, UAP1.
* D-Mannose 6-phosphate => 3-Deoxy-D-glycero-D-galacto-non-2-ulopyranosonate 9-phosphate. Phosphoenolpyruvate + D-Mannose 6-phosphate + H2O <=> 3-Deoxy-D-glycero-D-galacto-non-2-ulopyranosonate 9-phosphate + Orthophosphate (R11439, EC 2.5.1.132). Catalysed by sialic acid synthase: NANS.
* 3-Deoxy-D-glycero-D-galacto-non-2-ulopyranosonate => CMP-3-deoxy-D-glycero-D-galacto-non-2-ulopyranosonate. CTP + 3-Deoxy-D-glycero-D-galacto-non-2-ulopyranosonate <=> Diphosphate + CMP-3-deoxy-D-glycero-D-galacto-non-2-ulopyranosonate (R11441, EC 2.7.7.92). Catalysed by N-acylneuraminate/3-deoxy-D-glycero-D-galacto-nononate cytidylyltransferase: CMAS.
* myo-Inositol => D-Glucuronate. myo-Inositol + Oxygen <=> D-Glucuronate + H2O (R01184, EC 1.13.99.1). Catalysed by inositol oxygenase: MIOX (131839661).
* N-Acetyl-D-glucosamine => N-Acetyl-D-glucosamine 6-phosphate. ATP + N-Acetyl-D-glucosamine <=> ADP + N-Acetyl-D-glucosamine 6-phosphate (R01201, EC 2.7.1.59). Catalysed by N-acetylglucosamine kinase: NAGK (131840278).
* UDP-glucose <=> UDP-alpha-D-galactose (R00291, EC 5.1.3.2). Catalysed by UDP-glucose 4-epimerase: GALE (131809721).
* alpha-D-Glucose 6-phosphate <=> D-Fructose 6-phosphate (R13199, EC 5.3.1.9). Catalysed by glucose-6-phosphate isomerase: 131813754, GPI (131817993).
* D-Fructose => D-Fructose 6-phosphate. ATP + D-Fructose <=> ADP + D-Fructose 6-phosphate (R00760, EC 2.7.1.1). Catalysed by hexokinase: HK1, HKDC1, HK3, HK2.
* D-Glucosamine => D-Glucosamine 6-phosphate. ATP + D-Glucosamine <=> ADP + D-Glucosamine 6-phosphate (R01961, EC 2.7.1.1). Catalysed by hexokinase: HK1, HKDC1, HK3, HK2.
* N-Acetyl-D-galactosamine => N-Acetyl-alpha-D-galactosamine 1-phosphate. N-Acetyl-D-galactosamine + ATP <=> N-Acetyl-alpha-D-galactosamine 1-phosphate + ADP (R08967, EC 2.7.1.157). Catalysed by N-acetylgalactosamine kinase: GALK2 (131836260).

This pathway is Biosynthesis of nucleotide sugars - Mustela lutreola (European mink).
KEGG pathway mlk01250
Class: Pathway map

Modules complete in this genome
* UDP-Glc biosynthesis, Glc => UDP-Glc (M00549)
* UDP-Gal biosynthesis, Gal => UDP-Gal (M00554)
* UDP-GlcNAc biosynthesis, eukaryotes, Fru-6P => UDP-GlcNAc (M00892)
* CMP-Neu5Ac/Neu5Gc biosynthesis, animals, UDP-GlcNAc => CMP-Neu5Ac => CMP-Neu5Gc (M00955)
* GDP-L-Fuc biosynthesis, GDP-Man => GDP-L-Fuc (M01016)
* UDP-GlcNAc biosynthesis, GlcNAc => UDP-GlcNAc (M01003)
* GDP-Man biosynthesis, Man => GDP-Man (M01015)
* GDP-L-Fuc biosynthesis, L-Fuc => GDP-L-Fuc (M01001)
* GDP-Man biosynthesis, Fru-6P => GDP-Man (M01000)
